Porphyrin metabolism - Coxiella burnetii Dugway 5J108-111
KEGG pathway cbd00860
Organism: Coxiella burnetii Dugway 5J108-111 (Prokaryotes > Bacteria > other Gammaproteobacteria > Coxiella)
Projected from a reference pathway through KEGG orthologs, so not all of it need apply to this organism.
Class: Metabolism > Metabolism of cofactors and vitamins

Porphyrins are a group of chemical compounds with the backbone ring structure consisting of four linked pyrrole units. Metal complexes of porphyrins, as well as those of corrinoids with the one-carbon shorter ring structure, play important biological roles. They include iron-containing heme, magnesium-containing chlorophyll, nickel-containing coenzyme F430 and cobalt-containing cobamide (such as vitamin B12 coenzyme) as shown in this map.

Heme biosynthesis, plants and bacteria, glutamate => heme (module M00121, complete in this genome):
Step 1: L-Glutamate => L-Glutamyl-tRNA(Glu). tRNA(Glu) + L-Glutamate + ATP <=> L-Glutamyl-tRNA(Glu) + Diphosphate + AMP (R05578, EC 6.1.1.17). Catalysed by glutamyl-tRNA synthetase: gltX2 (CBUD_1892).
Step 2: L-Glutamyl-tRNA(Glu) => (S)-4-Amino-5-oxopentanoate. L-Glutamyl-tRNA(Glu) + NADPH + H+ <=> (S)-4-Amino-5-oxopentanoate + tRNA(Glu) + NADP+ (R04109, EC 1.2.1.70). Catalysed by glutamyl-tRNA reductase: hemA (CBUD_2065).
Step 3: (S)-4-Amino-5-oxopentanoate => 5-Aminolevulinate. 5-Aminolevulinate <=> (S)-4-Amino-5-oxopentanoate (R02272, EC 5.4.3.8). Catalysed by glutamate-1-semialdehyde 2,1-aminomutase: hemL (CBUD_0113).
Step 4: 5-Aminolevulinate => Porphobilinogen. 2 5-Aminolevulinate <=> Porphobilinogen + 2 H2O (R00036, EC 4.2.1.24). Catalysed by porphobilinogen synthase: hemB (CBUD_0573).
Step 5: Porphobilinogen => Hydroxymethylbilane. 4 Porphobilinogen + H2O <=> Hydroxymethylbilane + 4 Ammonia (R00084, EC 2.5.1.61). Catalysed by hydroxymethylbilane synthase: hemC (CBUD_2170).
Step 6: Hydroxymethylbilane => Uroporphyrinogen III. Hydroxymethylbilane <=> Uroporphyrinogen III + H2O (R03165, EC 4.2.1.75). Catalysed by uroporphyrinogen-III synthase: hemD (CBUD_2173).
Step 7: Uroporphyrinogen III => Coproporphyrinogen III. Uroporphyrinogen III <=> Coproporphyrinogen III + 4 CO2 (R03197, EC 4.1.1.37). Catalysed by uroporphyrinogen decarboxylase: hemE (CBUD_1818).
Step 8: Coproporphyrinogen III => Protoporphyrinogen IX. Coproporphyrinogen III + Oxygen <=> Protoporphyrinogen IX + 2 CO2 + 2 H2O (R03220, EC 1.3.3.3). Catalysed by coproporphyrinogen III oxidase: hemF (CBUD_0273).
Step 9: Protoporphyrinogen IX => Protoporphyrin. Protoporphyrinogen IX + 3 Acceptor <=> Protoporphyrin + 3 Reduced acceptor (R12605, EC 1.3.99.-). Catalysed by protoporphyrinogen IX oxidase: CBUD_0112.
Step 10: Protoporphyrin => Heme. Protoporphyrin + Fe2+ <=> Heme + 2 H+ (R00310, EC 4.98.1.1). Catalysed by protoporphyrin/coproporphyrin ferrochelatase: hemH (CBUD_2060).

Further reactions:
- Uroporphyrinogen III => Precorrin 2. 2 S-Adenosyl-L-methionine + Uroporphyrinogen III <=> 2 S-Adenosyl-L-homocysteine + Precorrin 2 (R03194, EC 2.1.1.107). Catalysed by uroporphyrin-III C-methyltransferase: CBUD_2176.
- Coproporphyrin III => Fe-coproporphyrin III. Fe-coproporphyrin III + 2 H+ <=> Coproporphyrin III + Fe2+ (R11329, EC 4.99.1.9). Catalysed by protoporphyrin/coproporphyrin ferrochelatase: hemH.
- Uroporphyrinogen I => Coproporphyrinogen I. Uroporphyrinogen I <=> Coproporphyrinogen I + 4 CO2 (R04972, EC 4.1.1.37). Catalysed by uroporphyrinogen decarboxylase: hemE.
- Heme => Heme O. Heme + H2O + trans,trans-Farnesyl diphosphate <=> Heme O + Diphosphate (R07411, EC 2.5.1.141). Catalysed by heme o synthase: cyoE (CBUD_1051).

Modules complete in this genome:
- Heme biosynthesis, plants and bacteria, glutamate => heme (M00121)
